A KEGG organism pathway
Organism: Pseudomonas aeruginosa LESB58 (Prokaryotes > Bacteria > other Gammaproteobacteria > Pseudomonas)
Genes are placed on KEGG's reference pathway by orthology. The organism may not use every step.

[Genes]
mfd (PLES_20601): transcription-repair coupling protein Mfd [K03723; EC 5.6.2.4]
uvrA (PLES_06931): excinuclease ABC subunit A [K03701]
uvrB (PLES_19211): excinuclease ABC subunit B [K03702]
uvrC (PLES_26031): excinuclease ABC subunit C [K03703]
uvrD (PLES_58381): DNA helicase II [K03657; EC 5.6.2.4]
polA (PLES_58891): DNA polymerase I [K02335; EC 2.7.7.7]
lig (PLES_37991): DNA ligase [K01972; EC 6.5.1.2]
PLES_34581: putative DNA helicase [K10844; EC 5.6.2.3]

Name of this pathway: Nucleotide excision repair - Pseudomonas aeruginosa LESB58
KEGG pathway pag03420
Class: Genetic Information Processing > Replication and repair
